A KEGG organism pathway
Organism: Streptomyces hygroscopicus subsp. jinggangensis 5008 (Prokaryotes > Bacteria > Actinomycetota > Streptomyces)
Derived from the reference map by orthology, which does not show that the pathway is active here.

Reactions:
* 3-Hydroxy-3-(4-methylpent-3-en-1-yl)glutaryl-CoA => 7-Methyl-3-oxo-6-octenoyl-CoA. 3-Hydroxy-3-(4-methylpent-3-en-1-yl)glutaryl-CoA <=> 7-Methyl-3-oxo-6-octenoyl-CoA + Acetate (R08090, EC 4.1.3.4). Catalysed by hydroxymethylglutaryl-CoA lyase: SHJG_4279.
* 7-Methyl-3-oxo-6-octenoyl-CoA => 5-Methylhex-4-enoyl-CoA. 7-Methyl-3-oxo-6-octenoyl-CoA + CoA <=> 5-Methylhex-4-enoyl-CoA + Acetyl-CoA (R08091, EC 2.3.1.16). Catalysed by acetyl-CoA acyltransferase: SHJG_7092, SHJG_2748.
* (2E)-5-Methylhexa-2,4-dienoyl-CoA => 3-Hydroxy-5-methylhex-4-enoyl-CoA. (2E)-5-Methylhexa-2,4-dienoyl-CoA + H2O <=> 3-Hydroxy-5-methylhex-4-enoyl-CoA (R08093, EC 4.2.1.17). Catalysed by enoyl-CoA hydratase: SHJG_6541; 3-hydroxyacyl-CoA dehydrogenase / enoyl-CoA hydratase / 3-hydroxybutyryl-CoA epimerase: SHJG_7626.
* 3-Hydroxy-5-methylhex-4-enoyl-CoA => 5-Methyl-3-oxo-4-hexenoyl-CoA. 3-Hydroxy-5-methylhex-4-enoyl-CoA + NAD+ <=> 5-Methyl-3-oxo-4-hexenoyl-CoA + NADH + H+ (R08094, EC 1.1.1.35). Catalysed by 3-hydroxyacyl-CoA dehydrogenase / enoyl-CoA hydratase / 3-hydroxybutyryl-CoA epimerase: SHJG_7626.
* 5-Methyl-3-oxo-4-hexenoyl-CoA => 3-Methylcrotonyl-CoA. 5-Methyl-3-oxo-4-hexenoyl-CoA + CoA <=> 3-Methylcrotonyl-CoA + Acetyl-CoA (R08095, EC 2.3.1.16). Catalysed by acetyl-CoA acyltransferase: SHJG_7092, SHJG_2748.
* cis-2-Methyl-5-isopropylhexa-2,5-dienoyl-CoA => 3-Hydroxy-2,6-dimethyl-5-methylene-heptanoyl-CoA. cis-2-Methyl-5-isopropylhexa-2,5-dienoyl-CoA + H2O <=> 3-Hydroxy-2,6-dimethyl-5-methylene-heptanoyl-CoA (R06411, EC 4.2.1.17). Catalysed by enoyl-CoA hydratase: SHJG_6541; 3-hydroxyacyl-CoA dehydrogenase / enoyl-CoA hydratase / 3-hydroxybutyryl-CoA epimerase: SHJG_7626.
* trans-2-Methyl-5-isopropylhexa-2,5-dienoyl-CoA => 3-Hydroxy-2,6-dimethyl-5-methylene-heptanoyl-CoA. trans-2-Methyl-5-isopropylhexa-2,5-dienoyl-CoA + H2O <=> 3-Hydroxy-2,6-dimethyl-5-methylene-heptanoyl-CoA (R06412, EC 4.2.1.17). Catalysed by enoyl-CoA hydratase: SHJG_6541; 3-hydroxyacyl-CoA dehydrogenase / enoyl-CoA hydratase / 3-hydroxybutyryl-CoA epimerase: SHJG_7626.

This pathway is Pinene, camphor and geraniol degradation - Streptomyces hygroscopicus subsp. jinggangensis 5008.
KEGG pathway shy00907
Class: Metabolism > Metabolism of terpenoids and polyketides
